bin25.mdl (vicru93/Community-scale-metabolic-modelling-in-AD): Valine, leucine and isoleucine biosynthesis
Organism: an organism or community that the file does not name
15 reactions and 22 genes.
The model file names no subsystems; reactions are grouped by the subsystem or pathway that their identifiers have in BiGG, VMH, KEGG or MetaCyc, so a group may be only a fragment of its pathway.

1. (R)-2,3-Dihydroxy-3-methylpentanoate:NADP+ oxidoreductase (isomerizing) (rxn03435_c0), EC 1.1.1.86
   NADP + 2,3-Dihydroxy-3-methylvalerate <-> NADPH + H+ + (R)-3-Hydroxy-3-methyl-2-oxopentanoate  (cytosol)
   Genes: bin25_SPAdes_re-assembly_contigs.fa_assembly.RAST.CDS.1043 or (bin25_SPAdes_re-assembly_contigs.fa_assembly.RAST.CDS.1043 and bin25_SPAdes_re-assembly_contigs.fa_assembly.RAST.CDS.1043_mRNA)
   KEGG R05068; MetaNetX MNXR100905, MNXR134506

2. (S)-2-Aceto-2-hydroxybutanoate:NADP+ oxidoreductase (isomerizing) (rxn03436_c0), EC 1.1.1.86, 5.4.99.3
   2-Aceto-2-hydroxybutanoate <-> (R)-3-Hydroxy-3-methyl-2-oxopentanoate  (cytosol)
   Genes: bin25_SPAdes_re-assembly_contigs.fa_assembly.RAST.CDS.1043 or (bin25_SPAdes_re-assembly_contigs.fa_assembly.RAST.CDS.1043 and bin25_SPAdes_re-assembly_contigs.fa_assembly.RAST.CDS.1043_mRNA)
   Rhea 25407; KEGG R05069; MetaNetX MNXR134507, MNXR100903

3. L-Valine:pyruvate aminotransferase (rxn00904_c0), EC 2.6.1.66
   Pyruvate + L-Valine <-> L-Alanine + 3-Methyl-2-oxobutanoate  (cytosol)
   Genes: bin25_SPAdes_re-assembly_contigs.fa_assembly.RAST.CDS.1660 and bin25_SPAdes_re-assembly_contigs.fa_assembly.RAST.CDS.1660_mRNA
   Rhea 22915; KEGG R01215; MetaNetX MNXR105217

4. acetyl-CoA:3-methyl-2-oxobutanoate C-acetyltransferase (thioester-hydrolysing, carboxymethyl-forming) (rxn00902_c0), EC 2.3.3.13, 4.1.3.12
   H2O + Acetyl-CoA + 3-Methyl-2-oxobutanoate -> CoA + H+ + 2-Isopropylmalate  (cytosol)
   Genes: bin25_SPAdes_re-assembly_contigs.fa_assembly.RAST.CDS.1042 and bin25_SPAdes_re-assembly_contigs.fa_assembly.RAST.CDS.1042_mRNA
   Rhea 21525, 21527; KEGG R01213; MetaNetX MNXR132738, MNXR100879

5. 2-Isopropylmalate hydro-lyase (rxn02789_c0), EC 4.2.1.33
   2-Isopropylmalate <-> H2O + 2-Isopropylmaleate  (cytosol)
   Genes: (bin25_SPAdes_re-assembly_contigs.fa_assembly.RAST.CDS.1040 and bin25_SPAdes_re-assembly_contigs.fa_assembly.RAST.CDS.1040_mRNA) or (bin25_SPAdes_re-assembly_contigs.fa_assembly.RAST.CDS.1041_mRNA and bin25_SPAdes_re-assembly_contigs.fa_assembly.RAST.CDS.1041)
   Rhea 16296; KEGG R03968; MetaNetX MNXR100826, MNXR132709

6. 3-Isopropylmalate hydro-lyase (rxn02811_c0), EC 4.2.1.33
   3-Isopropylmalate <-> H2O + 2-Isopropylmaleate  (cytosol)
   Genes: bin25_SPAdes_re-assembly_contigs.fa_assembly.RAST.CDS.1041_mRNA and bin25_SPAdes_re-assembly_contigs.fa_assembly.RAST.CDS.1040 and bin25_SPAdes_re-assembly_contigs.fa_assembly.RAST.CDS.1040_mRNA and bin25_SPAdes_re-assembly_contigs.fa_assembly.RAST.CDS.1041
   Rhea 10678; KEGG R04001; MetaNetX MNXR100827, MNXR141683

7. 3-Isopropylmalate:NAD+ oxidoreductase (rxn03062_c0), EC 1.1.1.85
   NAD + 3-Isopropylmalate <-> NADH + H+ + 2-isopropyl-3-oxosuccinate  (cytosol)
   Genes: bin25_SPAdes_re-assembly_contigs.fa_assembly.RAST.CDS.1039_mRNA and bin25_SPAdes_re-assembly_contigs.fa_assembly.RAST.CDS.1039
   Rhea 10895; KEGG R04426; MetaNetX MNXR100878, MNXR142034

8. 2-Oxo-4-methyl-3-carboxypentanoate decarboxylation (rxn01208_c0)
   H+ + 2-isopropyl-3-oxosuccinate -> CO2 + 4MOP  (cytosol)
   Rhea 25081, 25079; KEGG R01652; MetaNetX MNXR102180

9. (R)-2,3-Dihydroxy-3-methylpentanoate hydro-lyase (rxn03437_c0), EC 4.2.1.9
   2,3-Dihydroxy-3-methylvalerate -> H2O + 3MOP  (cytosol)
   Genes: bin25_SPAdes_re-assembly_contigs.fa_assembly.RAST.CDS.1046 and bin25_SPAdes_re-assembly_contigs.fa_assembly.RAST.CDS.1046_mRNA
   Rhea 27697, 27695; KEGG R05070; MetaNetX MNXR97359, MNXR134508

10. (2R,3S)-3-methylmalate:NAD+ oxidoreductase (rxn00735_c0), EC 1.1.1.85
   NADH + CO2 + 2-Oxobutyrate <-> NAD + D-erythro-3-Methylmalate  (cytosol)
   Genes: bin25_SPAdes_re-assembly_contigs.fa_assembly.RAST.CDS.1039_mRNA and bin25_SPAdes_re-assembly_contigs.fa_assembly.RAST.CDS.1039
   Rhea 32718; KEGG R00994; MetaNetX MNXR106779

11. (R)-2,3-Dihydroxy-3-methylbutanoate:NADP+ oxidoreductase (isomerizing) (rxn03068_c0), EC 1.1.1.86
   NADP + 2,3-Dihydroxy-isovalerate <-> NADPH + H+ + 2-Oxo-3-hydroxyisovalerate  (cytosol)
   Genes: bin25_SPAdes_re-assembly_contigs.fa_assembly.RAST.CDS.1043 or (bin25_SPAdes_re-assembly_contigs.fa_assembly.RAST.CDS.1043 and bin25_SPAdes_re-assembly_contigs.fa_assembly.RAST.CDS.1043_mRNA)
   Rhea 31142; KEGG R04440; MetaNetX MNXR100904, MNXR134439

12. rxn05109 (rxn05109_c0), EC 2.3.1.182
   H2O + Pyruvate + Acetyl-CoA -> CoA + H+ + D-Citramalate  (cytosol)
   Genes: bin25_SPAdes_re-assembly_contigs.fa_assembly.RAST.CDS.1038_mRNA and bin25_SPAdes_re-assembly_contigs.fa_assembly.RAST.CDS.1038
   Rhea 19048; KEGG R07399; MetaNetX MNXR111048

13. pyruvate:2-oxobutanoate acetaldehydetransferase (decarboxylating) (rxn08043_c0), EC 2.2.1.6
   Pyruvate + H+ + 2-Oxobutyrate -> CO2 + 2-Aceto-2-hydroxybutanoate  (cytosol)
   Genes: bin25_SPAdes_re-assembly_contigs.fa_assembly.RAST.CDS.1045_mRNA and bin25_SPAdes_re-assembly_contigs.fa_assembly.RAST.CDS.1044_mRNA and bin25_SPAdes_re-assembly_contigs.fa_assembly.RAST.CDS.1045 and bin25_SPAdes_re-assembly_contigs.fa_assembly.RAST.CDS.2298_mRNA and bin25_SPAdes_re-assembly_contigs.fa_assembly.RAST.CDS.1044 and bin25_SPAdes_re-assembly_contigs.fa_assembly.RAST.CDS.2298
   Rhea 27657, 27655; KEGG R08648; MetaNetX MNXR95260, MNXR135723

14. pyruvate:pyruvate acetaldehydetransferase (decarboxylating) (rxn15021_c0), EC 4.1.3.18, 2.2.1.6
   2 Pyruvate + H+ -> CO2 + (2S)-2-hydroxy-2-methyl-3-oxobutanoate  (cytosol)
   Genes: bin25_SPAdes_re-assembly_contigs.fa_assembly.RAST.CDS.1045_mRNA and bin25_SPAdes_re-assembly_contigs.fa_assembly.RAST.CDS.1044_mRNA and bin25_SPAdes_re-assembly_contigs.fa_assembly.RAST.CDS.1045 and bin25_SPAdes_re-assembly_contigs.fa_assembly.RAST.CDS.2298_mRNA and bin25_SPAdes_re-assembly_contigs.fa_assembly.RAST.CDS.1044 and bin25_SPAdes_re-assembly_contigs.fa_assembly.RAST.CDS.2298
   Rhea 25252; KEGG R00226; MetaNetX MNXR95271

15. (R)-2,3-Dihydroxy-3-methylbutanoate hydro-lyase (rxn15467_c0), EC 4.2.1.9
   (2R)-2,3-dihydroxy-3-methylbutanoate -> H2O + 3-Methyl-2-oxobutanoate  (cytosol)
   Genes: bin25_SPAdes_re-assembly_contigs.fa_assembly.RAST.CDS.1046 and bin25_SPAdes_re-assembly_contigs.fa_assembly.RAST.CDS.1046_mRNA
   Rhea 24812; KEGG R04441; MetaNetX MNXR97358

Genes: bin25_SPAdes_re-assembly_contigs.fa_assembly.RAST.CDS.1042, bin25_SPAdes_re-assembly_contigs.fa_assembly.RAST.CDS.1042_mRNA, bin25_SPAdes_re-assembly_contigs.fa_assembly.RAST.CDS.1043, bin25_SPAdes_re-assembly_contigs.fa_assembly.RAST.CDS.1043_mRNA, bin25_SPAdes_re-assembly_contigs.fa_assembly.RAST.CDS.1660, bin25_SPAdes_re-assembly_contigs.fa_assembly.RAST.CDS.1660_mRNA, bin25_SPAdes_re-assembly_contigs.fa_assembly.RAST.CDS.1041_mRNA, bin25_SPAdes_re-assembly_contigs.fa_assembly.RAST.CDS.1040, bin25_SPAdes_re-assembly_contigs.fa_assembly.RAST.CDS.1040_mRNA, bin25_SPAdes_re-assembly_contigs.fa_assembly.RAST.CDS.1041, bin25_SPAdes_re-assembly_contigs.fa_assembly.RAST.CDS.1039_mRNA, bin25_SPAdes_re-assembly_contigs.fa_assembly.RAST.CDS.1039, bin25_SPAdes_re-assembly_contigs.fa_assembly.RAST.CDS.1046, bin25_SPAdes_re-assembly_contigs.fa_assembly.RAST.CDS.1046_mRNA, bin25_SPAdes_re-assembly_contigs.fa_assembly.RAST.CDS.1038_mRNA, bin25_SPAdes_re-assembly_contigs.fa_assembly.RAST.CDS.1038, bin25_SPAdes_re-assembly_contigs.fa_assembly.RAST.CDS.1045_mRNA, bin25_SPAdes_re-assembly_contigs.fa_assembly.RAST.CDS.1044_mRNA, bin25_SPAdes_re-assembly_contigs.fa_assembly.RAST.CDS.1045, bin25_SPAdes_re-assembly_contigs.fa_assembly.RAST.CDS.2298_mRNA, bin25_SPAdes_re-assembly_contigs.fa_assembly.RAST.CDS.1044, bin25_SPAdes_re-assembly_contigs.fa_assembly.RAST.CDS.2298